Path2Models BMID000000142793: Inositol phosphate metabolism
Organism: Propionibacterium acnes C1
9 reactions and 7 genes.
The model assigns no subsystems; reactions are grouped by the KEGG pathway of their KEGG reaction, so a group may be only a fragment of its pathway. Arrows are two-way because the pipeline did not curate directions.

reaction | equation | compartment | EC | gene rule | PMID
MNXR5115_i: D-glyceraldehyde-3-phosphate aldose-ketose-isomerase | glycerone phosphate <-> D-glyceraldehyde 3-phosphate | intracellular | 5.3.1.1 | PAC1_04380 | -
MNXR57735_i: 2,4,6/3,5-Pentahydroxycyclohexanone hydro-lyase | H(+) + 3D-3,5/4-trihydroxycyclohexane-1,2-dione + H2O <-> 2,4,6/3,5-pentahydroxycyclohexanone | intracellular | 4.2.1.44 | PAC1_02405 | -
MNXR3109_i: myo-Inositol:NAD+ 2-oxidoreductase | H(+) + NADH(2-) + 2,4,6/3,5-pentahydroxycyclohexanone <-> myo-inositol + NAD(+) | intracellular | 1.1.1.18 | PAC1_02410 | -
MNXR3607_i: 3-Oxopropanoate:NAD+ oxidoreductase (decarboxylating, CoA-acetylating) | CoA + 3-oxopropanoate + NAD(+) <-> NADH(2-) + CO(2) + acetyl-CoA(4-) | intracellular | 1.2.1.-, 1.2.1.18, 1.2.1.27 | PAC1_02350 | -
MNXR5704_i: 3-Oxopropanoate:NADP+ oxidoreductase (decarboxylating, CoA-acetylating) | CO(2) + acetyl-CoA(4-) + NADPH <-> CoA + 3-oxopropanoate + NADP(+) | intracellular | 1.2.1.-, 1.2.1.18 | PAC1_02350 | -
MNXR36685_i: D-chiro-inositol:NAD+ oxidoreductase | H(+) + NADH(2-) + 2D-2,3,5/4,6-pentahydroxycyclohexanone <-> 1D-chiro-inositol + NAD(+) | intracellular | 1.1.1.18, 1.1.1.n6 | PAC1_02410 | -
MNXR60863_i: 3D-(3,5/4)-Trihydroxycyclohexane-1,2-dione acylhydrolase (decyclizing) | H(+) + 3D-3,5/4-trihydroxycyclohexane-1,2-dione + H2O <-> H(+) + 5-deoxy-D-glucuronate | intracellular | 3.7.1.-, 3.7.1.n2 | PAC1_02340 | -
MNXR18179_i: 5-Deoxy-glucuranate isomerase | 5-dehydro-2-deoxy-D-gluconate <-> 5-deoxy-D-glucuronate | intracellular | 5.3.1.-, 5.3.1.n1 | PAC1_02335 | -
MNXR8291_i: ATP:5-dehydro-2-deoxy-D-gluconate 6-phosphotransferase | H(+) + 6-phosphonato-5-dehydro-2-deoxy-D-gluconate(3-) + ADP <-> 5-dehydro-2-deoxy-D-gluconate + ATP | intracellular | 2.7.1.92 | PAC1_02325 | -

Genes: PAC1_04380, PAC1_02350, PAC1_02410, PAC1_02405, PAC1_02340, PAC1_02335, PAC1_02325